Metabolic pathways - Cutibacterium acnes 266 (part 2 of 5)
KEGG pathway paw01100
Organism: Cutibacterium acnes 266 (Prokaryotes > Bacteria > Actinomycetota > Cutibacterium)
Derived from the reference map by orthology, which does not show that the pathway is active here.

[Glycine cleavage system (module M00621, complete in this genome)]
(1) Glycine + Lipoylprotein <=> [Protein]-S8-aminomethyldihydrolipoyllysine + CO2 (R03425, EC 1.4.4.2). Catalysed by glycine cleavage system P protein (glycine dehydrogenase): gcvP (PAZ_c07910).
(2) [Protein]-S8-aminomethyldihydrolipoyllysine + Tetrahydrofolate <=> Dihydrolipoylprotein + 5,10-Methylenetetrahydrofolate + Ammonia (R04125, EC 2.1.2.10). Catalysed by glycine cleavage system T protein (aminomethyltransferase): gcvT (PAZ_c07930).
(3) Dihydrolipoylprotein <=> Lipoylprotein. Dihydrolipoylprotein + NAD+ <=> Lipoylprotein + NADH + H+ (R03815, EC 1.8.1.4). Catalysed by dihydrolipoyl dehydrogenase: lpd.
(4) From the substrate of step 2: Glycine + Tetrahydrofolate <=> Ammonia + 5,10-Methylenetetrahydrofolate. Glycine + Tetrahydrofolate + NAD+ <=> 5,10-Methylenetetrahydrofolate + Ammonia + CO2 + NADH + H+ (R01221, EC 1.4.1.27). Catalysed by glycine cleavage system P protein (glycine dehydrogenase): gcvP; dihydrolipoyl dehydrogenase: lpd; glycine cleavage system T protein (aminomethyltransferase): gcvT; glycine cleavage system H protein: gcvH (PAZ_c07920), PAZ_c11320.

[Pyruvate oxidation, pyruvate => acetyl-CoA (module M00307, complete in this genome)]
(1) Pyruvate + Thiamin diphosphate => 2-(alpha-Hydroxyethyl)thiamine diphosphate. Pyruvate + Thiamin diphosphate <=> 2-(alpha-Hydroxyethyl)thiamine diphosphate + CO2 (R00014, EC 1.2.4.1, 2.2.1.6). Catalysed by pyruvate dehydrogenase E1 component: aceE (PAZ_c10320); acetolactate synthase I/III small subunit: ilvH (PAZ_c14440).
(2) 2-(alpha-Hydroxyethyl)thiamine diphosphate + Enzyme N6-(lipoyl)lysine <=> [Dihydrolipoyllysine-residue acetyltransferase] S-acetyldihydrolipoyllysine + Thiamin diphosphate (R03270, EC 1.2.4.1). Catalysed by pyruvate dehydrogenase E1 component: aceE.
(3) [Dihydrolipoyllysine-residue acetyltransferase] S-acetyldihydrolipoyllysine => Acetyl-CoA + Enzyme N6-(dihydrolipoyl)lysine. Acetyl-CoA + Enzyme N6-(dihydrolipoyl)lysine <=> CoA + [Dihydrolipoyllysine-residue acetyltransferase] S-acetyldihydrolipoyllysine (R02569, EC 2.3.1.12). Catalysed by pyruvate dehydrogenase E2 component (dihydrolipoyllysine-residue acetyltransferase): dltA (PAZ_c07410).
Alternative to steps 1-3: Pyruvate <=> Acetyl-CoA. Pyruvate + CoA + NAD+ <=> Acetyl-CoA + CO2 + NADH + H+ (R00209, EC 1.2.1.104). Catalysed by pyruvate dehydrogenase E1 component: aceE; dihydrolipoyl dehydrogenase: lpd; pyruvate dehydrogenase E2 component (dihydrolipoyllysine-residue acetyltransferase): dltA. Alternatively: 2 Reduced ferredoxin + Acetyl-CoA + CO2 + 2 H+ <=> 2 Oxidized ferredoxin + Pyruvate + CoA (R01196, EC 1.2.7.1, 1.2.7.11). Catalysed by 2-oxoglutarate/2-oxoacid ferredoxin oxidoreductase subunit alpha: korA; 2-oxoglutarate/2-oxoacid ferredoxin oxidoreductase subunit beta: korB; pyruvate-ferredoxin/flavodoxin oxidoreductase: nifJ (PAZ_c01730). Alternatively: Pyruvate + CoA + Oxidized flavodoxin <=> Acetyl-CoA + CO2 + Reduced flavodoxin (R10866, EC 1.2.8.1). Catalysed by pyruvate-ferredoxin/flavodoxin oxidoreductase: nifJ.
(4) Enzyme N6-(dihydrolipoyl)lysine <=> Enzyme N6-(lipoyl)lysine. Reaction R07618 (lpd), as in step 6 of module M00009.

[Lipoic acid biosynthesis, plants and bacteria, octanoyl-ACP => dihydrolipoyl-E2/H (module M00881, complete in this genome)]
(1) Octanoyl-[acp] <=> [Lipoyl-carrier protein E2]-N6-octanoyl-L-lysine. Octanoyl-[acp] + Lipoyl-carrier protein E2 <=> [Lipoyl-carrier protein E2]-N6-octanoyl-L-lysine + Acyl-carrier protein (R12427, EC 2.3.1.181). Catalysed by lipoyl(octanoyl) transferase: lipB (PAZ_c07400).
(2) [Lipoyl-carrier protein E2]-N6-octanoyl-L-lysine <=> Enzyme N6-(dihydrolipoyl)lysine. [Lipoyl-carrier protein E2]-N6-octanoyl-L-lysine + [Fe-S] cluster scaffold protein carrying a [4Fe-4S]2+ cluster + 2 S-Adenosyl-L-methionine + 2 Reduced [2Fe-2S] ferredoxin + 8 H+ <=> Enzyme N6-(dihydrolipoyl)lysine + [Fe-S] cluster scaffold protein + 2 Hydrogen sulfide + 4 Fe2+ + 2 L-Methionine + 2 5'-Deoxyadenosine + 2 Oxidized [2Fe-2S] ferredoxin (R12423, EC 2.8.1.8). Catalysed by lipoyl synthase: lipA (PAZ_c07370).
(3) From the substrate of step 1: Octanoyl-[acp] <=> [Glycine cleavage system H]-N6-octanoyl-L-lysine. Octanoyl-[acp] + Glycine cleavage system H <=> [Glycine cleavage system H]-N6-octanoyl-L-lysine + Acyl-carrier protein (R12428, EC 2.3.1.181). Catalysed by lipoyl(octanoyl) transferase: lipB.
(4) [Glycine cleavage system H]-N6-octanoyl-L-lysine <=> Dihydrolipoylprotein. [Glycine cleavage system H]-N6-octanoyl-L-lysine + [Fe-S] cluster scaffold protein carrying a [4Fe-4S]2+ cluster + 2 S-Adenosyl-L-methionine + 2 Reduced [2Fe-2S] ferredoxin + 8 H+ <=> Dihydrolipoylprotein + [Fe-S] cluster scaffold protein + 2 Hydrogen sulfide + 4 Fe2+ + 2 L-Methionine + 2 5'-Deoxyadenosine + 2 Oxidized [2Fe-2S] ferredoxin (R12424, EC 2.8.1.8). Catalysed by lipoyl synthase: lipA.

[Serine biosynthesis, glycerate-3P => serine (module M00020, complete in this genome)]
(1) 3-Phospho-D-glycerate <=> 3-Phosphonooxypyruvate. 3-Phospho-D-glycerate + NAD+ <=> 3-Phosphonooxypyruvate + NADH + H+ (R01513, EC 1.1.1.95). Catalysed by D-3-phosphoglycerate dehydrogenase / 2-oxoglutarate reductase: serA (PAZ_c13240).
(2) 3-Phosphonooxypyruvate <=> O-Phospho-L-serine. O-Phospho-L-serine + 2-Oxoglutarate <=> 3-Phosphonooxypyruvate + L-Glutamate (R04173, EC 2.6.1.52). Catalysed by phosphoserine aminotransferase: serC (PAZ_c05040).
(3) O-Phospho-L-serine <=> L-Serine. O-Phospho-L-serine + H2O <=> L-Serine + Orthophosphate (R00582, EC 3.1.3.3). Catalysed by phosphoserine phosphatase: serB (PAZ_c21380).

[C10-C20 isoprenoid biosynthesis, bacteria (module M00364, complete in this genome)]
(1) Dimethylallyl diphosphate + Isopentenyl diphosphate <=> Geranyl diphosphate. Dimethylallyl diphosphate + Isopentenyl diphosphate <=> Diphosphate + Geranyl diphosphate (R01658, EC 2.5.1.1). Catalysed by geranylgeranyl diphosphate synthase, type I: idsA (PAZ_c07820).
(2) Geranyl diphosphate + Isopentenyl diphosphate <=> trans,trans-Farnesyl diphosphate. Geranyl diphosphate + Isopentenyl diphosphate <=> Diphosphate + trans,trans-Farnesyl diphosphate (R02003, EC 2.5.1.10). Catalysed by geranylgeranyl diphosphate synthase, type I: idsA.
(3) trans,trans-Farnesyl diphosphate + Isopentenyl diphosphate <=> Geranylgeranyl diphosphate. trans,trans-Farnesyl diphosphate + Isopentenyl diphosphate <=> Diphosphate + Geranylgeranyl diphosphate (R02061, EC 2.5.1.29). Catalysed by geranylgeranyl diphosphate synthase, type I: idsA.

[Proline biosynthesis, glutamate => proline (module M00015, complete in this genome)]
(1) L-Glutamate <=> L-Glutamyl 5-phosphate. ATP + L-Glutamate <=> ADP + L-Glutamyl 5-phosphate (R00239, EC 2.7.2.11). Catalysed by glutamate 5-kinase: proB (PAZ_c08800).
(2) L-Glutamyl 5-phosphate <=> L-Glutamate 5-semialdehyde. L-Glutamate 5-semialdehyde + Orthophosphate + NADP+ <=> L-Glutamyl 5-phosphate + NADPH + H+ (R03313, EC 1.2.1.41). Catalysed by glutamate-5-semialdehyde dehydrogenase: proA (PAZ_c08810).
(3) L-Glutamate 5-semialdehyde <=> (S)-1-Pyrroline-5-carboxylate. L-Glutamate 5-semialdehyde <=> (S)-1-Pyrroline-5-carboxylate + H2O (R03314). Non-enzymatic.
(4) (S)-1-Pyrroline-5-carboxylate <=> L-Proline. L-Proline + NADP+ <=> (S)-1-Pyrroline-5-carboxylate + NADPH + H+ (R01251, EC 1.5.1.2). Catalysed by pyrroline-5-carboxylate reductase: proC (PAZ_c03380).

[Arginine biosynthesis, ornithine => arginine (module M00844, complete in this genome)]
(1) Carbamoyl phosphate + L-Ornithine <=> L-Citrulline. Carbamoyl phosphate + L-Ornithine <=> Orthophosphate + L-Citrulline (R01398, EC 2.1.3.3). Catalysed by ornithine carbamoyltransferase: argF (PAZ_c06190).
(2) L-Citrulline + L-Aspartate <=> N-(L-Arginino)succinate. ATP + L-Citrulline + L-Aspartate <=> AMP + Diphosphate + N-(L-Arginino)succinate (R01954, EC 6.3.4.5). Catalysed by argininosuccinate synthase: argG (PAZ_c22870).
(3) N-(L-Arginino)succinate <=> L-Arginine + Fumarate. N-(L-Arginino)succinate <=> Fumarate + L-Arginine (R01086, EC 4.3.2.1). Catalysed by argininosuccinate lyase: argH (PAZ_c14140).

[GDP-Man biosynthesis, Fru-6P => GDP-Man (module M01000, complete in this genome)]
(1) D-Fructose 6-phosphate <=> D-Mannose 6-phosphate. D-Mannose 6-phosphate <=> D-Fructose 6-phosphate (R00772, EC 5.3.1.8). Catalysed by mannose-6-phosphate isomerase: manA1 (PAZ_c00090), manA2 (PAZ_c04670).
(2) D-Mannose 6-phosphate <=> D-Mannose 1-phosphate (R01818, EC 5.4.2.8). Catalysed by phosphomannomutase: PAZ_c17950.
(3) D-Mannose 1-phosphate <=> GDP-mannose. GTP + D-Mannose 1-phosphate <=> Diphosphate + GDP-mannose (R00885, EC 2.7.7.13). Catalysed by mannose-1-phosphate guanylyltransferase: manC (PAZ_c17670).

[Cysteine biosynthesis, serine => cysteine (module M00021, complete in this genome)]
(1) L-Serine <=> O-Acetyl-L-serine. L-Serine + Acetyl-CoA <=> O-Acetyl-L-serine + CoA (R00586, EC 2.3.1.30). Catalysed by serine O-acetyltransferase: cysE (PAZ_c18420).
(2) O-Acetyl-L-serine + Hydrogen sulfide <=> L-Cysteine. O-Acetyl-L-serine + Hydrogen sulfide <=> L-Cysteine + Acetate (R00897, EC 2.5.1.47). Catalysed by cysteine synthase: cysK (PAZ_c10000).

[Glycogen degradation, glycogen => glucose-6P (module M00855, complete in this genome)]
(1) Starch <=> D-Glucose 1-phosphate. Starch + Orthophosphate <=> Amylose + D-Glucose 1-phosphate (R02111, EC 2.4.1.1). Catalysed by glycogen phosphorylase: glgP (PAZ_c00840); 4-alpha-glucanotransferase: malQ (PAZ_c17530); glycogen debranching enzyme: glgX (PAZ_c11640).
(2) D-Glucose 1-phosphate <=> D-Glucose 6-phosphate (R08639, EC 5.4.2.2). Catalysed by phosphoglucomutase: pgm.

[Proline degradation, proline => glutamate (module M00970, complete in this genome)]
(1) L-Proline <=> (S)-1-Pyrroline-5-carboxylate. L-Proline + Quinone <=> (S)-1-Pyrroline-5-carboxylate + Hydroquinone (R01253, EC 1.5.5.2). Catalysed by proline dehydrogenase: fadM (PAZ_c03350); RHH-type transcriptional regulator, proline utilization regulon repressor / proline dehydrogenase / delta 1-pyrroline-5-carboxylate dehydrogenase: putA (PAZ_c06580).
(2) (S)-1-Pyrroline-5-carboxylate <=> L-Glutamate 5-semialdehyde. L-Glutamate 5-semialdehyde <=> (S)-1-Pyrroline-5-carboxylate + H2O (R03314). Non-enzymatic.
(3) L-Glutamate 5-semialdehyde <=> L-Glutamate. L-Glutamate 5-semialdehyde + NADP+ + H2O <=> L-Glutamate + NADPH + H+ (R13148, EC 1.2.1.88). Catalysed by RHH-type transcriptional regulator, proline utilization regulon repressor / proline dehydrogenase / delta 1-pyrroline-5-carboxylate dehydrogenase: putA.

[Tetrahydrofolate biosynthesis, GTP => THF (module M00126, partly present)]
(1) GTP <=> Formamidopyrimidine nucleoside triphosphate. GTP + H2O <=> Formamidopyrimidine nucleoside triphosphate (R00428, EC 3.5.4.16). Catalysed by GTP cyclohydrolase IA: folE (PAZ_c02830).
(2) Formamidopyrimidine nucleoside triphosphate <=> 2,5-Diaminopyrimidine nucleoside triphosphate. Formamidopyrimidine nucleoside triphosphate + H2O <=> 2,5-Diaminopyrimidine nucleoside triphosphate + Formate (R05046, EC 3.5.4.16). Catalysed by GTP cyclohydrolase IA: folE.
(3) 2,5-Diaminopyrimidine nucleoside triphosphate <=> 2,5-Diamino-6-(5'-triphosphoryl-3',4'-trihydroxy-2'-oxopentyl)-amino-4-oxopyrimidine (R05048, EC 3.5.4.16). Catalysed by GTP cyclohydrolase IA: folE.
(4) 2,5-Diamino-6-(5'-triphosphoryl-3',4'-trihydroxy-2'-oxopentyl)-amino-4-oxopyrimidine <=> 7,8-Dihydroneopterin 3'-triphosphate. 7,8-Dihydroneopterin 3'-triphosphate + H2O <=> 2,5-Diamino-6-(5'-triphosphoryl-3',4'-trihydroxy-2'-oxopentyl)-amino-4-oxopyrimidine (R04639, EC 3.5.4.16). Catalysed by GTP cyclohydrolase IA: folE.
(5) 7,8-Dihydroneopterin 3'-triphosphate <=> Dihydroneopterin phosphate. Reaction R04638. No gene is listed for this step.
(6) Dihydroneopterin phosphate <=> 7,8-Dihydroneopterin. Reaction R04621. No gene is listed for this step.
(7) 7,8-Dihydroneopterin <=> 6-(Hydroxymethyl)-7,8-dihydropterin. 7,8-Dihydroneopterin <=> Glycolaldehyde + 6-(Hydroxymethyl)-7,8-dihydropterin (R03504, EC 4.1.2.25). Catalysed by 7,8-dihydroneopterin aldolase/epimerase/oxygenase: PAZ_c02930.
(8) 6-(Hydroxymethyl)-7,8-dihydropterin <=> 6-Hydroxymethyl-7,8-dihydropterin diphosphate. ATP + 6-(Hydroxymethyl)-7,8-dihydropterin <=> AMP + 6-Hydroxymethyl-7,8-dihydropterin diphosphate (R03503, EC 2.7.6.3). Catalysed by 2-amino-4-hydroxy-6-hydroxymethyldihydropteridine diphosphokinase: folK (PAZ_c02940).
(9) From the product of step 7: 6-(Hydroxymethyl)-7,8-dihydropterin <=> Dihydropteroate. 6-(Hydroxymethyl)-7,8-dihydropterin + 4-Aminobenzoate <=> Dihydropteroate + H2O (R03066, EC 2.5.1.15). Catalysed by dihydropteroate synthase: folP (PAZ_c02920).
(10) From the product of step 8: 6-Hydroxymethyl-7,8-dihydropterin diphosphate <=> Dihydropteroate. 6-Hydroxymethyl-7,8-dihydropterin diphosphate + 4-Aminobenzoate <=> Diphosphate + Dihydropteroate (R03067, EC 2.5.1.15). Catalysed by dihydropteroate synthase: folP.
(11) Dihydropteroate <=> Dihydrofolate. ATP + Dihydropteroate + L-Glutamate <=> ADP + Orthophosphate + Dihydrofolate (R02237, EC 6.3.2.12, 6.3.2.17). Catalysed by dihydrofolate synthase / folylpolyglutamate synthase: fgs (PAZ_c08670).
(12) Dihydrofolate <=> Tetrahydrofolate. Tetrahydrofolate + NAD+ <=> Dihydrofolate + NADH + H+ (R00936, EC 1.5.1.3). Catalysed by dihydrofolate reductase: folA (PAZ_c17410). Alternatively: Tetrahydrofolate + NADP+ <=> Dihydrofolate + NADPH + H+ (R00939, EC 1.5.1.3). Catalysed by dihydrofolate reductase: folA.

[Cobalamin biosynthesis, anaerobic, uroporphyrinogen III => sirohydrochlorin => cobyrinate a,c-diamide (module M00924, partly present)]
(1) Uroporphyrinogen III <=> Precorrin 2. 2 S-Adenosyl-L-methionine + Uroporphyrinogen III <=> 2 S-Adenosyl-L-homocysteine + Precorrin 2 (R03194, EC 2.1.1.107). Catalysed by uroporphyrin-III C-methyltransferase: cysG (PAZ_c04510); uroporphyrinogen III methyltransferase / synthase: hemD (PAZ_c03410).
(2) Precorrin 2 <=> Sirohydrochlorin. Reaction R03947. No gene is listed for this step.
(3) Sirohydrochlorin <=> Cobalt-sirohydrochlorin. Sirohydrochlorin + Cobalt ion <=> Cobalt-sirohydrochlorin + 2 H+ (R05807, EC 4.99.1.3). Catalysed by sirohydrochlorin cobaltochelatase: PAZ_c04350.
(4) Cobalt-sirohydrochlorin <=> Cobalt-factor III. Cobalt-sirohydrochlorin + S-Adenosyl-L-methionine <=> Cobalt-factor III + S-Adenosyl-L-homocysteine (R05808, EC 2.1.1.151). Catalysed by precorrin-2/cobalt-factor-2 C20-methyltransferase: cobI (PAZ_c04320).
(5) Cobalt-factor III <=> Cobalt-precorrin 4. S-Adenosyl-L-methionine + Cobalt-factor III + Reduced acceptor <=> S-Adenosyl-L-homocysteine + Cobalt-precorrin 4 + Acceptor (R11580, EC 2.1.1.272). Catalysed by cobalt-precorrin 5A hydrolase / cobalt-factor III methyltransferase / precorrin-3B C17-methyltransferase: cbiH (PAZ_c04340).
(6) Cobalt-precorrin 4 <=> Cobalt-precorrin 5A. Cobalt-precorrin 4 + S-Adenosyl-L-methionine <=> Cobalt-precorrin 5A + S-Adenosyl-L-homocysteine (R05810, EC 2.1.1.271). Catalysed by precorrin-4/cobalt-precorrin-4 C11-methyltransferase: cbiF (PAZ_c04330).
(7) Cobalt-precorrin 5A <=> Cobalt-precorrin 5B. Cobalt-precorrin 5A + H2O <=> Cobalt-precorrin 5B + Acetaldehyde (R07772, EC 3.7.1.12). Catalysed by cobalt-precorrin 5A hydrolase / cobalt-factor III methyltransferase / precorrin-3B C17-methyltransferase: cbiH.
(8) Cobalt-precorrin 5B <=> Cobalt-precorrin 6. Reaction R07773. No gene is listed for this step.
(9) Cobalt-precorrin 6 <=> Cobalt-dihydro-precorrin 6. Cobalt-precorrin 6 + NADH + H+ <=> Cobalt-dihydro-precorrin 6 + NAD+ (R05812, EC 1.3.1.106). Catalysed by precorrin-6A/cobalt-precorrin-6A reductase: cobK (PAZ_c04520).
(10) Cobalt-dihydro-precorrin 6 <=> Cobalt-precorrin 7. Cobalt-dihydro-precorrin 6 + S-Adenosyl-L-methionine <=> Cobalt-precorrin 7 + S-Adenosyl-L-homocysteine + CO2 (R07774, EC 2.1.1.196). Catalysed by precorrin-6B C5,15-methyltransferase / cobalt-precorrin-6B C5,C15-methyltransferase: cobL (PAZ_c04480).
(11) Cobalt-precorrin 7 <=> Cobalt-precorrin 8. Cobalt-precorrin 7 + S-Adenosyl-L-methionine <=> Cobalt-precorrin 8 + S-Adenosyl-L-homocysteine (R07775, EC 2.1.1.289). Catalysed by precorrin-6B C5,15-methyltransferase / cobalt-precorrin-6B C5,C15-methyltransferase: cobL.
(12) Cobalt-precorrin 8 <=> Cobyrinate (R05814, EC 5.4.99.60). Catalysed by precorrin-8X/cobalt-precorrin-8 methylmutase: cobH (PAZ_c04420).
(13) Cobyrinate <=> Cob(II)yrinate a,c diamide. Cobyrinate + 2 L-Glutamine + 2 ATP + 2 H2O <=> Cob(II)yrinate a,c diamide + 2 L-Glutamate + 2 ADP + 2 Orthophosphate (R05815, EC 6.3.5.11). Catalysed by cobyrinic acid a,c-diamide synthase: cobB (PAZ_c04500).

[Cobalamin biosynthesis, aerobic, uroporphyrinogen III => precorrin 2 => cobyrinate a,c-diamide (module M00925, partly present)]
(1) Uroporphyrinogen III <=> Precorrin 2. Reaction R03194 (cysG, hemD), as in step 1 of module M00924.
(2) Precorrin 2 <=> Precorrin 3A. S-Adenosyl-L-methionine + Precorrin 2 <=> S-Adenosyl-L-homocysteine + Precorrin 3A + H+ (R03948, EC 2.1.1.130). Catalysed by precorrin-2/cobalt-factor-2 C20-methyltransferase: cobI.
(3) Precorrin 3A <=> Precorrin 3B. Reaction R05217. No gene is listed for this step.
(4) Precorrin 3B <=> Precorrin 4. S-Adenosyl-L-methionine + Precorrin 3B <=> S-Adenosyl-L-homocysteine + Precorrin 4 (R05180, EC 2.1.1.131). Catalysed by cobalt-precorrin 5A hydrolase / cobalt-factor III methyltransferase / precorrin-3B C17-methyltransferase: cbiH.
(5) Precorrin 4 <=> Precorrin 5. S-Adenosyl-L-methionine + Precorrin 4 <=> S-Adenosyl-L-homocysteine + Precorrin 5 (R05181, EC 2.1.1.133). Catalysed by precorrin-4/cobalt-precorrin-4 C11-methyltransferase: cbiF.
(6) Precorrin 5 <=> Precorrin 6X. Precorrin 6X + Acetate + S-Adenosyl-L-homocysteine <=> Precorrin 5 + S-Adenosyl-L-methionine + H2O (R05219, EC 2.1.1.152). Catalysed by precorrin-6A synthase: cobF (PAZ_c20000).
(7) Precorrin 6X <=> Precorrin 6Y. Precorrin 6Y + NADP+ <=> Precorrin 6X + NADPH + H+ (R05150, EC 1.3.1.54). Catalysed by precorrin-6A/cobalt-precorrin-6A reductase: cobK.
(8) Precorrin 6Y <=> Precorrin 8X. 2 S-Adenosyl-L-methionine + Precorrin 6Y <=> 2 S-Adenosyl-L-homocysteine + Precorrin 8X + CO2 (R05149, EC 2.1.1.132). Catalysed by precorrin-6B C5,15-methyltransferase / cobalt-precorrin-6B C5,C15-methyltransferase: cobL.
(9) Precorrin 8X <=> Hydrogenobyrinate (R05177, EC 5.4.99.61). Catalysed by precorrin-8X/cobalt-precorrin-8 methylmutase: cobH.
(10) Hydrogenobyrinate <=> Hydrogenobyrinate a,c diamide. Hydrogenobyrinate + 2 L-Glutamine + 2 ATP + 2 H2O <=> Hydrogenobyrinate a,c diamide + 2 Orthophosphate + 2 L-Glutamate + 2 ADP (R05224, EC 6.3.5.9). Catalysed by cobyrinic acid a,c-diamide synthase: cobB.
(11) Hydrogenobyrinate a,c diamide <=> Cob(II)yrinate a,c diamide. Hydrogenobyrinate a,c diamide + Cobalt ion + ATP + H2O <=> Cob(II)yrinate a,c diamide + Orthophosphate + ADP + H+ (R05227, EC 6.6.1.2). Catalysed by cobaltochelatase CobN: cobN (PAZ_c01100), bchH (PAZ_c08410).

[Valine/isoleucine biosynthesis, pyruvate => valine / 2-oxobutanoate => isoleucine (module M00019, partly present)]
(1) Pyruvate <=> (S)-2-Acetolactate. (S)-2-Acetolactate + CO2 <=> 2 Pyruvate (R00226, EC 2.2.1.6). Catalysed by acetolactate synthase I/III small subunit: ilvH.
(2) (S)-2-Acetolactate <=> 3-Hydroxy-3-methyl-2-oxobutanoic acid (R05071, EC 1.1.1.86). Catalysed by ketol-acid reductoisomerase: ilvC (PAZ_c14430).
(3) 3-Hydroxy-3-methyl-2-oxobutanoic acid => (R)-2,3-Dihydroxy-3-methylbutanoate. (R)-2,3-Dihydroxy-3-methylbutanoate + NADP+ <=> 3-Hydroxy-3-methyl-2-oxobutanoic acid + NADPH + H+ (R04440, EC 1.1.1.86). Catalysed by ketol-acid reductoisomerase: ilvC.
Alternative to steps 2-3: (S)-2-Acetolactate => (R)-2,3-Dihydroxy-3-methylbutanoate. (R)-2,3-Dihydroxy-3-methylbutanoate + NADP+ <=> (S)-2-Acetolactate + NADPH + H+ (R04439, EC 1.1.1.86). Catalysed by ketol-acid reductoisomerase: ilvC.
(4) (R)-2,3-Dihydroxy-3-methylbutanoate <=> 3-Methyl-2-oxobutanoic acid. Reaction R04441. No gene is listed for this step.
(5) 3-Methyl-2-oxobutanoic acid <=> L-Valine. L-Valine + 2-Oxoglutarate <=> 3-Methyl-2-oxobutanoic acid + L-Glutamate (R01214, EC 2.6.1.42). Catalysed by branched-chain amino acid aminotransferase: ilvE (PAZ_c14390).
(6) New starting compound: 2-Oxobutanoate <=> (S)-2-Aceto-2-hydroxybutanoate. Pyruvate + 2-Oxobutanoate <=> (S)-2-Aceto-2-hydroxybutanoate + CO2 (R08648, EC 2.2.1.6). Catalysed by acetolactate synthase I/III small subunit: ilvH.
(7) (S)-2-Aceto-2-hydroxybutanoate <=> (R)-3-Hydroxy-3-methyl-2-oxopentanoate (R05069, EC 1.1.1.86). Catalysed by ketol-acid reductoisomerase: ilvC.
(8) (R)-3-Hydroxy-3-methyl-2-oxopentanoate => (R)-2,3-Dihydroxy-3-methylpentanoate. (R)-2,3-Dihydroxy-3-methylpentanoate + NADP+ <=> (R)-3-Hydroxy-3-methyl-2-oxopentanoate + NADPH + H+ (R05068, EC 1.1.1.86). Catalysed by ketol-acid reductoisomerase: ilvC.
(9) (R)-2,3-Dihydroxy-3-methylpentanoate <=> (S)-3-Methyl-2-oxopentanoic acid. Reaction R05070. No gene is listed for this step.
(10) (S)-3-Methyl-2-oxopentanoic acid <=> L-Isoleucine. L-Isoleucine + 2-Oxoglutarate <=> (S)-3-Methyl-2-oxopentanoic acid + L-Glutamate (R02199, EC 2.6.1.42). Catalysed by branched-chain amino acid aminotransferase: ilvE.

[Riboflavin biosynthesis, plants and bacteria, GTP => riboflavin/FMN/FAD (module M00125, partly present)]
(1) GTP <=> 2,5-Diamino-6-(5-phospho-D-ribosylamino)pyrimidin-4(3H)-one. GTP + 4 H2O <=> Formate + 2,5-Diamino-6-(5-phospho-D-ribosylamino)pyrimidin-4(3H)-one + 2 Orthophosphate (R00425, EC 3.5.4.25). Catalysed by 3,4-dihydroxy 2-butanone 4-phosphate synthase / GTP cyclohydrolase II: ribBA (PAZ_c18240).
(2) 2,5-Diamino-6-(5-phospho-D-ribosylamino)pyrimidin-4(3H)-one <=> 5-Amino-6-(5'-phosphoribosylamino)uracil. 2,5-Diamino-6-(5-phospho-D-ribosylamino)pyrimidin-4(3H)-one + H2O <=> 5-Amino-6-(5'-phosphoribosylamino)uracil + Ammonia (R03459, EC 3.5.4.26). Catalysed by diaminohydroxyphosphoribosylaminopyrimidine deaminase / 5-amino-6-(5-phosphoribosylamino)uracil reductase: ribD (PAZ_c18260).
(3) 5-Amino-6-(5'-phosphoribosylamino)uracil <=> 5-Amino-6-(5'-phospho-D-ribitylamino)uracil. 5-Amino-6-(5'-phospho-D-ribitylamino)uracil + NADP+ <=> 5-Amino-6-(5'-phosphoribosylamino)uracil + NADPH + H+ (R03458, EC 1.1.1.193). Catalysed by diaminohydroxyphosphoribosylaminopyrimidine deaminase / 5-amino-6-(5-phosphoribosylamino)uracil reductase: ribD.
(4) 5-Amino-6-(5'-phospho-D-ribitylamino)uracil <=> 5-Amino-6-(1-D-ribitylamino)uracil. Reaction R07280. No gene is listed for this step.
(5) New starting compound: D-Ribulose 5-phosphate <=> L-3,4-Dihydroxybutan-2-one 4-phosphate. D-Ribulose 5-phosphate <=> L-3,4-Dihydroxybutan-2-one 4-phosphate + Formate (R07281, EC 4.1.99.12). Catalysed by 3,4-dihydroxy 2-butanone 4-phosphate synthase / GTP cyclohydrolase II: ribBA.
(6) 5-Amino-6-(1-D-ribitylamino)uracil + L-3,4-Dihydroxybutan-2-one 4-phosphate <=> 6,7-Dimethyl-8-(D-ribityl)lumazine. 5-Amino-6-(1-D-ribitylamino)uracil + L-3,4-Dihydroxybutan-2-one 4-phosphate <=> 6,7-Dimethyl-8-(D-ribityl)lumazine + 2 H2O + Orthophosphate (R04457, EC 2.5.1.78). Catalysed by 6,7-dimethyl-8-ribityllumazine synthase: ribH (PAZ_c18230).
(7) 6,7-Dimethyl-8-(D-ribityl)lumazine <=> Riboflavin. 2 6,7-Dimethyl-8-(D-ribityl)lumazine <=> Riboflavin + 5-Amino-6-(1-D-ribitylamino)uracil (R00066, EC 2.5.1.9). Catalysed by riboflavin synthase: ribE (PAZ_c18250).
(8) Riboflavin <=> FMN. ATP + Riboflavin <=> ADP + FMN (R00549, EC 2.7.1.26). Catalysed by riboflavin kinase / FMN adenylyltransferase: ribF (PAZ_c15610); riboflavin kinase / FMN hydrolase: PAZ_c00660.
(9) FMN <=> FAD. ATP + FMN <=> Diphosphate + FAD (R00161, EC 2.7.7.2). Catalysed by riboflavin kinase / FMN adenylyltransferase: ribF.

[Heme biosynthesis, plants and bacteria, glutamate => heme (module M00121, partly present)]
(1) L-Glutamate <=> L-Glutamyl-tRNA(Glu). tRNA(Glu) + L-Glutamate + ATP <=> L-Glutamyl-tRNA(Glu) + Diphosphate + AMP (R05578, EC 6.1.1.17). Catalysed by glutamyl-tRNA synthetase: gluQ (PAZ_c14550), gltX (PAZ_c19440).
(2) L-Glutamyl-tRNA(Glu) <=> (S)-4-Amino-5-oxopentanoate. L-Glutamyl-tRNA(Glu) + NADPH + H+ <=> (S)-4-Amino-5-oxopentanoate + tRNA(Glu) + NADP+ (R04109, EC 1.2.1.70). Catalysed by glutamyl-tRNA reductase: hemA (PAZ_c03260).
(3) (S)-4-Amino-5-oxopentanoate <=> 5-Aminolevulinate. 5-Aminolevulinate <=> (S)-4-Amino-5-oxopentanoate (R02272, EC 5.4.3.8). Catalysed by glutamate-1-semialdehyde 2,1-aminomutase: hemL (PAZ_c03200).
(4) 5-Aminolevulinate <=> Porphobilinogen. 2 5-Aminolevulinate <=> Porphobilinogen + 2 H2O (R00036, EC 4.2.1.24). Catalysed by porphobilinogen synthase: hemB (PAZ_c03210).
(5) Porphobilinogen <=> Hydroxymethylbilane. 4 Porphobilinogen + H2O <=> Hydroxymethylbilane + 4 Ammonia (R00084, EC 2.5.1.61). Catalysed by hydroxymethylbilane synthase: hemC (PAZ_c03230).
(6) Hydroxymethylbilane <=> Uroporphyrinogen III. Hydroxymethylbilane <=> Uroporphyrinogen III + H2O (R03165, EC 4.2.1.75). Catalysed by uroporphyrinogen-III synthase: PAZ_c03220; uroporphyrinogen III methyltransferase / synthase: hemD.
(7) Uroporphyrinogen III <=> Coproporphyrinogen III. Uroporphyrinogen III <=> Coproporphyrinogen III + 4 CO2 (R03197, EC 4.1.1.37). Catalysed by uroporphyrinogen decarboxylase: hemE (PAZ_c03250).
(8) Coproporphyrinogen III <=> Protoporphyrinogen IX. Reaction R03220 or R06895. No gene is listed for this step.
(9) Protoporphyrinogen IX <=> Protoporphyrin. Protoporphyrinogen IX + 3 Oxygen <=> Protoporphyrin + 3 Hydrogen peroxide (R03222, EC 1.3.3.4). Catalysed by protoporphyrinogen/coproporphyrinogen III oxidase: hemY1 (PAZ_c03240), hemY2 (PAZ_c21660).
(10) Protoporphyrin <=> Heme. Reaction R00310. No gene is listed for this step.

[De novo pyrimidine biosynthesis, glutamine (+ PRPP) => UMP (module M00051, partly present)]
(1) L-Glutamine <=> Carbamoyl phosphate. 2 ATP + L-Glutamine + HCO3- + H2O <=> 2 ADP + Orthophosphate + L-Glutamate + Carbamoyl phosphate (R00575, EC 6.3.5.5). Catalysed by carbamoyl-phosphate synthase large subunit: carB (PAZ_c10420); carbamoyl-phosphate synthase small subunit: carA (PAZ_c10410).
(2) Carbamoyl phosphate <=> N-Carbamoyl-L-aspartate. Carbamoyl phosphate + L-Aspartate <=> Orthophosphate + N-Carbamoyl-L-aspartate (R01397, EC 2.1.3.2). Catalysed by aspartate carbamoyltransferase catalytic subunit: pyrB (PAZ_c10390).
(3) N-Carbamoyl-L-aspartate <=> (S)-Dihydroorotate. (S)-Dihydroorotate + H2O <=> N-Carbamoyl-L-aspartate (R01993, EC 3.5.2.3). Catalysed by dihydroorotase: pyrC (PAZ_c10400).
(4) (S)-Dihydroorotate <=> Orotate. (S)-Dihydroorotate + Fumarate <=> Orotate + Succinate (R01867, EC 1.3.98.1). Catalysed by dihydroorotate dehydrogenase (fumarate): pyrD1 (PAZ_c01720). Alternatively: (S)-Dihydroorotate + NAD+ <=> Orotate + H+ + NADH (R01869, EC 1.3.1.14). Catalysed by dihydroorotate dehydrogenase electron transfer subunit: pyrK (PAZ_c10430); dihydroorotate dehydrogenase (NAD+) catalytic subunit: pyrD2 (PAZ_c10440).
(5) Orotate + 5-Phospho-alpha-D-ribose 1-diphosphate <=> Orotidine 5'-phosphate. Orotidine 5'-phosphate + Diphosphate <=> Orotate + 5-Phospho-alpha-D-ribose 1-diphosphate (R01870, EC 2.4.2.10). Catalysed by orotate phosphoribosyltransferase: pyrE (PAZ_c10460).
(6) Orotidine 5'-phosphate <=> UMP. Orotidine 5'-phosphate <=> UMP + CO2 (R00965, EC 4.1.1.23). Catalysed by orotidine-5'-phosphate decarboxylase: pyrF (PAZ_c10450).

[Menaquinone biosynthesis, chorismate (+ polyprenyl-PP) => menaquinol (module M00116, partly present)]
(1) Chorismate <=> Isochorismate (R01717, EC 5.4.4.2). Catalysed by menaquinone-specific isochorismate synthase: entC (PAZ_c09390), menF (PAZ_c20180).
(2) Isochorismate <=> 2-Succinyl-5-enolpyruvyl-6-hydroxy-3-cyclohexene-1-carboxylate. Isochorismate + 2-Oxoglutarate <=> 2-Succinyl-5-enolpyruvyl-6-hydroxy-3-cyclohexene-1-carboxylate + CO2 (R08165, EC 2.2.1.9). Catalysed by 2-succinyl-5-enolpyruvyl-6-hydroxy-3-cyclohexene-1-carboxylate synthase: menD (PAZ_c09380).
(3) 2-Succinyl-5-enolpyruvyl-6-hydroxy-3-cyclohexene-1-carboxylate <=> (1R,6R)-6-Hydroxy-2-succinylcyclohexa-2,4-diene-1-carboxylate. Reaction R08166. No gene is listed for this step.
(4) (1R,6R)-6-Hydroxy-2-succinylcyclohexa-2,4-diene-1-carboxylate <=> 2-Succinylbenzoate. 2-Succinylbenzoate + H2O <=> (1R,6R)-6-Hydroxy-2-succinylcyclohexa-2,4-diene-1-carboxylate (R04031, EC 4.2.1.113). Catalysed by o-succinylbenzoate synthase: menC (PAZ_c09370).
(5) 2-Succinylbenzoate <=> 2-Succinylbenzoyl-CoA. ATP + 2-Succinylbenzoate + CoA <=> AMP + Diphosphate + 2-Succinylbenzoyl-CoA (R04030, EC 6.2.1.26). Catalysed by o-succinylbenzoate---CoA ligase: menE (PAZ_c09410).
(6) 2-Succinylbenzoyl-CoA <=> 1,4-Dihydroxy-2-naphthoyl-CoA. 2-Succinylbenzoyl-CoA <=> 1,4-Dihydroxy-2-naphthoyl-CoA + H2O (R07263, EC 4.1.3.36). Catalysed by naphthoate synthase: menB (PAZ_c09420).
(7) 1,4-Dihydroxy-2-naphthoyl-CoA <=> 1,4-Dihydroxy-2-naphthoate. Reaction R07262. No gene is listed for this step.
(8) 1,4-Dihydroxy-2-naphthoate + all-trans-Polyprenyl diphosphate <=> Demethylmenaquinol. all-trans-Polyprenyl diphosphate + 1,4-Dihydroxy-2-naphthoate <=> Demethylmenaquinol + Diphosphate + CO2 (R10757, EC 2.5.1.74). Catalysed by 1,4-dihydroxy-2-naphthoate polyprenyltransferase: menA (PAZ_c20290).
(9) Demethylmenaquinol <=> Menaquinol. Demethylmenaquinol + S-Adenosyl-L-methionine <=> Menaquinol + S-Adenosyl-L-homocysteine (R09736, EC 2.1.1.163). Catalysed by demethylmenaquinone methyltransferase / 2-methoxy-6-polyprenyl-1,4-benzoquinol methylase: ubiE (PAZ_c20210).

[Shikimate pathway, phosphoenolpyruvate + erythrose-4P => chorismate (module M00022, partly present)]
(1) Phosphoenolpyruvate + D-Erythrose 4-phosphate <=> 2-Dehydro-3-deoxy-D-arabino-heptonate 7-phosphate. Phosphoenolpyruvate + D-Erythrose 4-phosphate + H2O <=> 2-Dehydro-3-deoxy-D-arabino-heptonate 7-phosphate + Orthophosphate (R01826, EC 2.5.1.54). Catalysed by 3-deoxy-7-phosphoheptulonate synthase: aroH (PAZ_c07760).
(2) 2-Dehydro-3-deoxy-D-arabino-heptonate 7-phosphate <=> 3-Dehydroquinate. 2-Dehydro-3-deoxy-D-arabino-heptonate 7-phosphate <=> 3-Dehydroquinate + Orthophosphate (R03083, EC 4.2.3.4). Catalysed by 3-dehydroquinate synthase: aroB2 (PAZ_c12330).
(3) 3-Dehydroquinate <=> 3-Dehydroshikimate. 3-Dehydroquinate <=> 3-Dehydroshikimate + H2O (R03084, EC 4.2.1.10). Catalysed by 3-dehydroquinate dehydratase II: aroQ (PAZ_c17560).
(4) 3-Dehydroshikimate <=> Shikimate. Reaction R02413. No gene is listed for this step.
(5) Shikimate <=> Shikimate 3-phosphate. ATP + Shikimate <=> ADP + Shikimate 3-phosphate (R02412, EC 2.7.1.71). Catalysed by shikimate kinase: aroK (PAZ_c12320).
(6) Shikimate 3-phosphate <=> 5-O-(1-Carboxyvinyl)-3-phosphoshikimate. Phosphoenolpyruvate + Shikimate 3-phosphate <=> Orthophosphate + 5-O-(1-Carboxyvinyl)-3-phosphoshikimate (R03460, EC 2.5.1.19). Catalysed by 3-phosphoshikimate 1-carboxyvinyltransferase: aroA (PAZ_c13200).
(7) 5-O-(1-Carboxyvinyl)-3-phosphoshikimate <=> Chorismate. 5-O-(1-Carboxyvinyl)-3-phosphoshikimate <=> Chorismate + Orthophosphate (R01714, EC 4.2.3.5). Catalysed by chorismate synthase: aroC (PAZ_c12310).

[Cobalamin biosynthesis, cobyrinate a,c-diamide => cobalamin (module M00122, partly present)]
(1) Cob(II)yrinate a,c diamide <=> Adenosyl cobyrinate a,c diamide. 2 ATP + 2 Cob(II)yrinate a,c diamide + [Reduced NADPH---hemoprotein reductase] <=> 2 Triphosphate + 2 Adenosyl cobyrinate a,c diamide + [Oxidized NADPH---hemoprotein reductase] (R12184, EC 2.5.1.17). Catalysed by cob(I)alamin adenosyltransferase: btuR2 (PAZ_c12870); cob(I)alamin adenosyltransferase: btuR1 (PAZ_c04490).
(2) Adenosyl cobyrinate a,c diamide <=> Adenosyl cobyrinate hexaamide. Adenosyl cobyrinate a,c diamide + 4 L-Glutamine + 4 ATP + 4 H2O <=> Adenosyl cobyrinate hexaamide + 4 L-Glutamate + 4 Orthophosphate + 4 ADP (R05225, EC 6.3.5.10). Catalysed by adenosylcobyric acid synthase: cobQ (PAZ_c04310).
(3) Adenosyl cobyrinate hexaamide <=> Adenosyl cobinamide. ATP + Adenosyl cobyrinate hexaamide + (R)-1-Aminopropan-2-ol <=> ADP + Orthophosphate + Adenosyl cobinamide (R07302, EC 6.3.1.10). Catalysed by adenosylcobinamide-phosphate synthase: cobD (PAZ_c04300).
(4) Adenosyl cobinamide <=> Adenosyl cobinamide phosphate. Reaction R05221 or R06558. No gene is listed for this step.
Alternative to steps 3-4: Adenosyl cobyrinate hexaamide <=> Adenosyl cobinamide phosphate. Adenosyl cobyrinate hexaamide + D-1-Aminopropan-2-ol O-phosphate + ATP <=> Adenosyl cobinamide phosphate + ADP + Orthophosphate (R06529, EC 6.3.1.10). Catalysed by adenosylcobinamide-phosphate synthase: cobD.
(5) Adenosyl cobinamide phosphate <=> Adenosine-GDP-cobinamide. Reaction R05222. No gene is listed for this step.
(6) New starting compound: Dimethylbenzimidazole <=> N1-(5-Phospho-alpha-D-ribosyl)-5,6-dimethylbenzimidazole. Nicotinate D-ribonucleotide + Dimethylbenzimidazole <=> Nicotinate + N1-(5-Phospho-alpha-D-ribosyl)-5,6-dimethylbenzimidazole + H+ (R04148, EC 2.4.2.21). Catalysed by nicotinate-nucleotide--dimethylbenzimidazole phosphoribosyltransferase: cobT1 (PAZ_c04530), cobT2 (PAZ_c09880).
(7) N1-(5-Phospho-alpha-D-ribosyl)-5,6-dimethylbenzimidazole <=> alpha-Ribazole. Reaction R04594. No gene is listed for this step.
(8) Adenosine-GDP-cobinamide + alpha-Ribazole <=> Cobamide coenzyme. Cobamide coenzyme + GMP <=> Adenosine-GDP-cobinamide + alpha-Ribazole (R05223, EC 2.7.8.26). Catalysed by adenosylcobinamide-GDP ribazoletransferase: cobS (PAZ_c04540).

[Denitrification, nitrate => nitrogen (module M00529, partly present)]
(1) Nitrate <=> Nitrite. Nitrite + Acceptor + H2O <=> Nitrate + Reduced acceptor (R00798, EC 1.7.99.-). Catalysed by nitrate reductase / nitrite oxidoreductase, alpha subunit: narG (PAZ_c05360); nitrate reductase / nitrite oxidoreductase, beta subunit: narH (PAZ_c05350); nitrate reductase gamma subunit: narI (PAZ_c05330).
(2) Nitrite <=> Nitric oxide. Nitric oxide + H2O + Ferricytochrome c <=> Nitrite + Ferrocytochrome c + H+ (R00783, EC 1.7.2.1). Catalysed by nitrite reductase (NO-forming): PAZ_c00990. Alternatively: Nitric oxide + H2O + Oxidized azurin <=> Nitrite + Reduced azurin + H+ (R00785, EC 1.7.2.1). Catalysed by nitrite reductase (NO-forming): PAZ_c00990.
(3) Nitric oxide <=> Nitrous oxide. 2 Nitric oxide + 2 Ferrocytochrome c + 2 H+ <=> Nitrous oxide + 2 Ferricytochrome c + H2O (R00294, EC 1.7.2.5). Catalysed by nitric oxide reductase subunit B: norB (PAZ_c20630).
(4) Nitrous oxide <=> Nitrogen. Reaction R02804. No gene is listed for this step.

[Ascorbate degradation, ascorbate => D-xylulose-5P (module M00550, partly present)]
(1) Ascorbate <=> L-Ascorbate 6-phosphate. Protein N(pi)-phospho-L-histidine + Ascorbate <=> Protein histidine + L-Ascorbate 6-phosphate (R07671, EC 2.7.1.194). Catalysed by ascorbate PTS system EIIA or EIIAB component: ulaC (PAZ_c04600); ascorbate PTS system EIIC component: ulaA (PAZ_c04590).
(2) L-Ascorbate 6-phosphate <=> 3-Dehydro-L-gulonate 6-phosphate. Reaction R07677. No gene is listed for this step.
(3) 3-Dehydro-L-gulonate 6-phosphate <=> L-Xylulose 5-phosphate. 3-Dehydro-L-gulonate 6-phosphate + H+ <=> L-Xylulose 5-phosphate + CO2 (R07125, EC 4.1.1.85). Catalysed by 3-dehydro-L-gulonate-6-phosphate decarboxylase: ulaD (PAZ_c09160).
